Fatty acid metabolism - Ciconia boyciana (Oriental stork) (part 2 of 2)
KEGG pathway cboy01212
Organism: Ciconia boyciana (Oriental stork) (Eukaryotes > Animals > Birds > other Neoaves)
Projected from a reference pathway through KEGG orthologs, so not all of it need apply to this organism.
Only part of this genome's gene assignments is listed here.

[beta-Oxidation (module M00087, complete in this genome)]
Step 23: (S)-Hydroxyhexanoyl-CoA <=> 3-Oxohexanoyl-CoA. (S)-Hydroxyhexanoyl-CoA + NAD+ <=> 3-Oxohexanoyl-CoA + NADH + H+ (R04748, EC 1.1.1.211, 1.1.1.35). Catalysed by 3-hydroxyacyl-CoA dehydrogenase: HADH; enoyl-CoA hydratase / 3-hydroxyacyl-CoA dehydrogenase / 3,2-trans-enoyl-CoA isomerase: EHHADH; enoyl-CoA hydratase / long-chain 3-hydroxyacyl-CoA dehydrogenase: HADHA.
Step 24: 3-Oxohexanoyl-CoA <=> Butanoyl-CoA + Acetyl-CoA. Acetyl-CoA + Butanoyl-CoA <=> CoA + 3-Oxohexanoyl-CoA (R01177, EC 2.3.1.16, 2.3.1.9). Catalysed by acetyl-CoA C-acetyltransferase: ACAT1 (140646523), ACAT2 (140649264); acetyl-CoA acyltransferase 2: ACAA2; acetyl-CoA acyltransferase: HADHB; acetyl-CoA acyltransferase 1: ACAA1.
Step 25: Butanoyl-CoA <=> Crotonoyl-CoA. Butanoyl-CoA + FAD <=> FADH2 + Crotonoyl-CoA (R01175, EC 1.3.3.6, 1.3.8.1, 1.3.8.7). Catalysed by acyl-CoA oxidase: ACOX3, ACOX1; butyryl-CoA dehydrogenase: ACADS; acyl-CoA dehydrogenase: 140645001; short-chain 2-methylacyl-CoA dehydrogenase: ACADSB.
Step 26: Crotonoyl-CoA <=> (S)-3-Hydroxybutanoyl-CoA. (S)-3-Hydroxybutanoyl-CoA <=> Crotonoyl-CoA + H2O (R03026, EC 4.2.1.17). Catalysed by enoyl-CoA hydratase: ECHS1; enoyl-CoA hydratase / 3-hydroxyacyl-CoA dehydrogenase / 3,2-trans-enoyl-CoA isomerase: EHHADH; enoyl-CoA hydratase / long-chain 3-hydroxyacyl-CoA dehydrogenase: HADHA.
Step 27: (S)-3-Hydroxybutanoyl-CoA <=> Acetoacetyl-CoA. (S)-3-Hydroxybutanoyl-CoA + NAD+ <=> Acetoacetyl-CoA + NADH + H+ (R01975, EC 1.1.1.35). Catalysed by 3-hydroxyacyl-CoA dehydrogenase: HADH; enoyl-CoA hydratase / 3-hydroxyacyl-CoA dehydrogenase / 3,2-trans-enoyl-CoA isomerase: EHHADH.
Step 28: Acetoacetyl-CoA <=> Acetyl-CoA. 2 Acetyl-CoA <=> CoA + Acetoacetyl-CoA (R00238, EC 2.3.1.16, 2.3.1.9). Catalysed by acetyl-CoA C-acetyltransferase: ACAT1, ACAT2; acetyl-CoA acyltransferase 2: ACAA2; acetyl-CoA acyltransferase: HADHB; acetyl-CoA acyltransferase 1: ACAA1.

[Fatty acid elongation in mitochondria (module M00085, complete in this genome)]
Step 1: Acyl-CoA + Acetyl-CoA => 3-Oxoacyl-CoA. Acyl-CoA + Acetyl-CoA <=> CoA + 3-Oxoacyl-CoA (R00391, EC 2.3.1.16). Catalysed by acetyl-CoA acyltransferase 2: ACAA2; acetyl-CoA acyltransferase: HADHB.
Step 2: 3-Oxoacyl-CoA => (3S)-3-Hydroxyacyl-CoA. (3S)-3-Hydroxyacyl-CoA + NAD+ <=> 3-Oxoacyl-CoA + NADH + H+ (R01778, EC 1.1.1.211, 1.1.1.35). Catalysed by 3-hydroxyacyl-CoA dehydrogenase: HADH; enoyl-CoA hydratase / long-chain 3-hydroxyacyl-CoA dehydrogenase: HADHA.
Step 3: (3S)-3-Hydroxyacyl-CoA => trans-2,3-Dehydroacyl-CoA. (3S)-3-Hydroxyacyl-CoA <=> trans-2,3-Dehydroacyl-CoA + H2O (R02685, EC 4.2.1.17). Catalysed by enoyl-CoA hydratase: ECHS1; enoyl-CoA hydratase / long-chain 3-hydroxyacyl-CoA dehydrogenase: HADHA.
Step 4: trans-2,3-Dehydroacyl-CoA => Acyl-CoA. Acyl-CoA + NADP+ <=> trans-2,3-Dehydroacyl-CoA + NADPH + H+ (R07162, EC 1.3.1.38). Catalysed by mitochondrial enoyl-[acyl-carrier protein] reductase / trans-2-enoyl-CoA reductase: MECR.
Step 5: From the substrate of step 1: Butanoyl-CoA + Acetyl-CoA <=> 3-Oxohexanoyl-CoA. Reaction R01177 (ACAT1, ACAT2, ACAA2, HADHB, ACAA1), as in step 24 of module M00087.
Step 6: 3-Oxohexanoyl-CoA <=> (S)-Hydroxyhexanoyl-CoA. Reaction R04748 (HADH, EHHADH, HADHA), as in step 23 of module M00087.
Step 7: (S)-Hydroxyhexanoyl-CoA <=> trans-Hex-2-enoyl-CoA. Reaction R04749 (ECHS1, EHHADH, HADHA), as in step 22 of module M00087.
Step 8: trans-Hex-2-enoyl-CoA => Hexanoyl-CoA. trans-Hex-2-enoyl-CoA + NADPH + H+ <=> Hexanoyl-CoA + NADP+ (R06985, EC 1.3.1.38). Catalysed by mitochondrial enoyl-[acyl-carrier protein] reductase / trans-2-enoyl-CoA reductase: MECR.
Step 9: Hexanoyl-CoA + Acetyl-CoA <=> 3-Oxooctanoyl-CoA. Reaction R04747 (ACAA2, HADHB, ACAA1), as in step 20 of module M00087.
Step 10: 3-Oxooctanoyl-CoA <=> (S)-3-Hydroxyoctanoyl-CoA. Reaction R04745 (HADH, EHHADH, HADHA), as in step 19 of module M00087.
Step 11: (S)-3-Hydroxyoctanoyl-CoA <=> trans-Oct-2-enoyl-CoA. Reaction R04746 (ECHS1, EHHADH, HADHA), as in step 18 of module M00087.
Step 12: trans-Oct-2-enoyl-CoA => Octanoyl-CoA. Octanoyl-CoA + NADP+ <=> trans-Oct-2-enoyl-CoA + NADPH + H+ (R03776, EC 1.3.1.38). Catalysed by mitochondrial enoyl-[acyl-carrier protein] reductase / trans-2-enoyl-CoA reductase: MECR.
Step 13: Octanoyl-CoA + Acetyl-CoA <=> 3-Oxodecanoyl-CoA. Reaction R03778 (ACAA2, HADHB, ACAA1), as in step 16 of module M00087.
Step 14: 3-Oxodecanoyl-CoA <=> (S)-Hydroxydecanoyl-CoA. Reaction R04743 (HADH, EHHADH, HADHA), as in step 15 of module M00087.
Step 15: (S)-Hydroxydecanoyl-CoA <=> trans-Dec-2-enoyl-CoA. Reaction R04744 (ECHS1, EHHADH, HADHA), as in step 14 of module M00087.
Step 16: trans-Dec-2-enoyl-CoA => Decanoyl-CoA. Decanoyl-CoA + NADP+ <=> trans-Dec-2-enoyl-CoA + NADPH + H+ (R04753, EC 1.3.1.38). Catalysed by mitochondrial enoyl-[acyl-carrier protein] reductase / trans-2-enoyl-CoA reductase: MECR.
Step 17: Decanoyl-CoA + Acetyl-CoA <=> 3-Oxododecanoyl-CoA. Reaction R04742 (ACAA2, HADHB, ACAA1), as in step 12 of module M00087.
Step 18: 3-Oxododecanoyl-CoA <=> (S)-3-Hydroxydodecanoyl-CoA. Reaction R04741 (HADH, EHHADH, HADHA), as in step 11 of module M00087.
Step 19: (S)-3-Hydroxydodecanoyl-CoA <=> 2-trans-Dodecenoyl-CoA. Reaction R04170 (ECHS1, EHHADH, HADHA), as in step 10 of module M00087.
Step 20: 2-trans-Dodecenoyl-CoA => Lauroyl-CoA. Lauroyl-CoA + NADP+ <=> 2-trans-Dodecenoyl-CoA + NADPH + H+ (R03856, EC 1.3.1.38). Catalysed by mitochondrial enoyl-[acyl-carrier protein] reductase / trans-2-enoyl-CoA reductase: MECR.
Step 21: Lauroyl-CoA + Acetyl-CoA <=> 3-Oxotetradecanoyl-CoA. Reaction R03858 (ACAA2, HADHB, ACAA1), as in step 8 of module M00087.
Step 22: 3-Oxotetradecanoyl-CoA <=> (S)-3-Hydroxytetradecanoyl-CoA. Reaction R04739 (HADH, EHHADH, HADHA), as in step 7 of module M00087.
Step 23: (S)-3-Hydroxytetradecanoyl-CoA <=> trans-Tetradec-2-enoyl-CoA. Reaction R04740 (ECHS1, EHHADH, HADHA), as in step 6 of module M00087.
Step 24: trans-Tetradec-2-enoyl-CoA => Tetradecanoyl-CoA. Tetradecanoyl-CoA + NADP+ <=> trans-Tetradec-2-enoyl-CoA + NADPH + H+ (R03989, EC 1.3.1.38). Catalysed by mitochondrial enoyl-[acyl-carrier protein] reductase / trans-2-enoyl-CoA reductase: MECR.
Step 25: Tetradecanoyl-CoA + Acetyl-CoA <=> 3-Oxopalmitoyl-CoA. Reaction R03991 (ACAA2, HADHB, ACAA1), as in step 4 of module M00087.
Step 26: 3-Oxopalmitoyl-CoA <=> (S)-3-Hydroxyhexadecanoyl-CoA. Reaction R04737 (HADH, EHHADH, HADHA), as in step 3 of module M00087.
Step 27: (S)-3-Hydroxyhexadecanoyl-CoA <=> trans-Hexadec-2-enoyl-CoA. Reaction R04738 (ECHS1, EHHADH, HADHA), as in step 2 of module M00087.
Step 28: trans-Hexadec-2-enoyl-CoA => Palmitoyl-CoA. Palmitoyl-CoA + NADP+ <=> trans-Hexadec-2-enoyl-CoA + NADPH + H+ (R01278, EC 1.3.1.38). Catalysed by mitochondrial enoyl-[acyl-carrier protein] reductase / trans-2-enoyl-CoA reductase: MECR.

[beta-Oxidation, peroxisome, VLCFA (module M00861, complete in this genome)]
Step 1: (6Z,9Z,12Z,15Z,18Z,21Z)-Tetracosahexaenoyl-CoA => (2E,6Z,9Z,12Z,15Z,18Z,21Z)-Tetracosaheptaenoyl-CoA. (6Z,9Z,12Z,15Z,18Z,21Z)-Tetracosahexaenoyl-CoA + Oxygen <=> (2E,6Z,9Z,12Z,15Z,18Z,21Z)-Tetracosaheptaenoyl-CoA + Hydrogen peroxide (R07934, EC 1.3.3.6). Catalysed by acyl-CoA oxidase: ACOX3, ACOX1.
Step 2: (2E,6Z,9Z,12Z,15Z,18Z,21Z)-Tetracosaheptaenoyl-CoA => (3R,6Z,9Z,12Z,15Z,18Z,21Z)-3-Hydroxytetracosahexaenoyl-CoA. (3R,6Z,9Z,12Z,15Z,18Z,21Z)-3-Hydroxytetracosahexaenoyl-CoA <=> (2E,6Z,9Z,12Z,15Z,18Z,21Z)-Tetracosaheptaenoyl-CoA + H2O (R07935, EC 4.2.1.119). Catalysed by (3R)-3-hydroxyacyl-CoA dehydrogenase / 3a,7a,12a-trihydroxy-5b-cholest-24-enoyl-CoA hydratase / enoyl-CoA hydratase 2: HSD17B4 (140651226).
Step 3: (3R,6Z,9Z,12Z,15Z,18Z,21Z)-3-Hydroxytetracosahexaenoyl-CoA => (6Z,9Z,12Z,15Z,18Z,21Z)-3-Oxotetracosahexaenoyl-CoA. (3R,6Z,9Z,12Z,15Z,18Z,21Z)-3-Hydroxytetracosahexaenoyl-CoA + NAD+ <=> (6Z,9Z,12Z,15Z,18Z,21Z)-3-Oxotetracosahexaenoyl-CoA + NADH + H+ (R07936, EC 1.1.1.-). Catalysed by (3R)-3-hydroxyacyl-CoA dehydrogenase / 3a,7a,12a-trihydroxy-5b-cholest-24-enoyl-CoA hydratase / enoyl-CoA hydratase 2: HSD17B4.
Step 4: (6Z,9Z,12Z,15Z,18Z,21Z)-3-Oxotetracosahexaenoyl-CoA => (4Z,7Z,10Z,13Z,16Z,19Z)-Docosahexaenoyl-CoA. (4Z,7Z,10Z,13Z,16Z,19Z)-Docosahexaenoyl-CoA + Acetyl-CoA <=> CoA + (6Z,9Z,12Z,15Z,18Z,21Z)-3-Oxotetracosahexaenoyl-CoA (R07937, EC 2.3.1.16, 2.3.1.176). Catalysed by acetyl-CoA acyltransferase 1: ACAA1; sterol carrier protein 2: SCP2 (140654845).
Step 5: New starting compound: (6Z,9Z,12Z,15Z,18Z)-Tetracosapentaenoyl-CoA => (2E,6Z,9Z,12Z,15Z,18Z)-Tetracosahexaenoyl-CoA. (6Z,9Z,12Z,15Z,18Z)-Tetracosapentaenoyl-CoA + Oxygen <=> (2E,6Z,9Z,12Z,15Z,18Z)-Tetracosahexaenoyl-CoA + Hydrogen peroxide (R07950, EC 1.3.3.6). Catalysed by acyl-CoA oxidase: ACOX3, ACOX1.
Step 6: (2E,6Z,9Z,12Z,15Z,18Z)-Tetracosahexaenoyl-CoA => (3R,6Z,9Z,12Z,15Z,18Z)-3-Hydroxytetracosapentaenoyl-CoA. (3R,6Z,9Z,12Z,15Z,18Z)-3-Hydroxytetracosapentaenoyl-CoA <=> (2E,6Z,9Z,12Z,15Z,18Z)-Tetracosahexaenoyl-CoA + H2O (R07951, EC 4.2.1.119). Catalysed by (3R)-3-hydroxyacyl-CoA dehydrogenase / 3a,7a,12a-trihydroxy-5b-cholest-24-enoyl-CoA hydratase / enoyl-CoA hydratase 2: HSD17B4.
Step 7: (3R,6Z,9Z,12Z,15Z,18Z)-3-Hydroxytetracosapentaenoyl-CoA => (6Z,9Z,12Z,15Z,18Z)-3-Oxotetracosapentaenoyl-CoA. (3R,6Z,9Z,12Z,15Z,18Z)-3-Hydroxytetracosapentaenoyl-CoA + NAD+ <=> (6Z,9Z,12Z,15Z,18Z)-3-Oxotetracosapentaenoyl-CoA + NADH + H+ (R07952, EC 1.1.1.-). Catalysed by (3R)-3-hydroxyacyl-CoA dehydrogenase / 3a,7a,12a-trihydroxy-5b-cholest-24-enoyl-CoA hydratase / enoyl-CoA hydratase 2: HSD17B4.
Step 8: (6Z,9Z,12Z,15Z,18Z)-3-Oxotetracosapentaenoyl-CoA => (4Z,7Z,10Z,13Z,16Z)-Docosapentaenoyl-CoA. (4Z,7Z,10Z,13Z,16Z)-Docosapentaenoyl-CoA + Acetyl-CoA <=> CoA + (6Z,9Z,12Z,15Z,18Z)-3-Oxotetracosapentaenoyl-CoA (R07953, EC 2.3.1.16, 2.3.1.176). Catalysed by acetyl-CoA acyltransferase 1: ACAA1; sterol carrier protein 2: SCP2.

[Fatty acid biosynthesis, initiation (module M00082, complete in this genome)]
Step 1: Acetyl-CoA => Malonyl-CoA. ATP + Acetyl-CoA + HCO3- <=> ADP + Orthophosphate + Malonyl-CoA (R00742, EC 6.4.1.2). Catalysed by acetyl-CoA carboxylase / biotin carboxylase 1: ACACA (140661000).
Step 2: Malonyl-CoA => Malonyl-[acyl-carrier protein]. Malonyl-CoA + Acyl-carrier protein <=> CoA + Malonyl-[acyl-carrier protein] (R01626, EC 2.3.1.39, 2.3.1.85). Catalysed by [acyl-carrier-protein] S-malonyltransferase: MCAT (140657993); fatty acid synthase, animal type: FASN.
Step 3: From the substrate of step 1: Acetyl-CoA => Acetyl-[acyl-carrier protein]. Acetyl-CoA + Acyl-carrier protein <=> CoA + Acetyl-[acyl-carrier protein] (R01624, EC 2.3.1.85). Catalysed by fatty acid synthase, animal type: FASN.
Step 4: Acetyl-[acyl-carrier protein] + Malonyl-[acyl-carrier protein] => Acetoacetyl-[acp]. Reaction R04355 (FASN, OXSM), as in step 1 of module M00083.

[Further reactions]
* Hexadecanoic acid => Palmitoyl-CoA. ATP + Hexadecanoic acid + CoA <=> AMP + Palmitoyl-CoA + Diphosphate (R01280, EC 6.2.1.3). Catalysed by long-chain-fatty-acid---CoA ligase: ACSL1 (140652031), ACSL3 (140653812), ACSL5 (140655405), ACSL6 (140656914), ACSL4 (140658422); long-chain-fatty-acid---CoA ligase: ACSBG2 (140643505), ACSBG1 (140655602).
* Hexadecanoyl-[acp] => Hexadecanoic acid. Hexadecanoyl-[acp] + H2O <=> Acyl-carrier protein + Hexadecanoic acid (R01706, EC 2.3.1.85). Catalysed by fatty acid synthase, animal type: FASN.
* Hexadecanoyl-[acp] => 3-Oxostearoyl-[acp]. Hexadecanoyl-[acp] + Malonyl-[acyl-carrier protein] <=> 3-Oxostearoyl-[acp] + Acyl-carrier protein + CO2 (R07762, EC 2.3.1.179, 2.3.1.199). Catalysed by 3-oxoacyl-[acyl-carrier-protein] synthase II: OXSM; elongation of very long chain fatty acids protein 6: ELOVL6 (140652436).
* Palmitoyl-CoA => Hexadecanoic acid. Palmitoyl-CoA + H2O <=> CoA + Hexadecanoic acid (R01274, EC 3.1.2.22). Catalysed by palmitoyl-protein thioesterase: PPT2 (140644758), PPT1 (140662201).
* Palmitoyl-CoA => 3-Oxostearoyl-CoA. Malonyl-CoA + Palmitoyl-CoA <=> 3-Oxostearoyl-CoA + CoA + CO2 (R07758, EC 2.3.1.199). Catalysed by elongation of very long chain fatty acids protein 6: ELOVL6.
* 3-Oxostearoyl-CoA => 3-Hydroxyoctadecanoyl-CoA. 3-Oxostearoyl-CoA + NADPH + H+ <=> 3-Hydroxyoctadecanoyl-CoA + NADP+ (R07759, EC 1.1.1.330). Catalysed by 17beta-estradiol 17-dehydrogenase / very-long-chain 3-oxoacyl-CoA reductase: HSD17B12 (140653773).
* 3-Hydroxyoctadecanoyl-CoA => (2E)-Octadecenoyl-CoA. 3-Hydroxyoctadecanoyl-CoA <=> (2E)-Octadecenoyl-CoA + H2O (R07760, EC 4.2.1.134). Catalysed by very-long-chain (3R)-3-hydroxyacyl-CoA dehydratase: HACD1 (140648433), HACD4 (140651001), HACD3 (140655738), HACD2 (140657241).
* (2E)-Octadecenoyl-CoA => Stearoyl-CoA. (2E)-Octadecenoyl-CoA + NADPH + H+ <=> Stearoyl-CoA + NADP+ (R07761, EC 1.3.1.93). Catalysed by very-long-chain enoyl-CoA reductase: TECR (140645189), 140654908.
* Links Stearoyl-CoA and Oleoyl-CoA. Stearoyl-CoA + 2 Ferrocytochrome b5 + Oxygen + 2 H+ <=> Oleoyl-CoA + 2 Ferricytochrome b5 + 2 H2O (R02222, EC 1.14.19.1). Catalysed by stearoyl-CoA desaturase (Delta-9 desaturase): SCD5 (140651756), SCD (140655263).
* Linoleoyl-CoA => gamma-Linolenoyl-CoA. Linoleoyl-CoA + 2 Ferrocytochrome b5 + Oxygen + 2 H+ <=> gamma-Linolenoyl-CoA + 2 Ferricytochrome b5 + 2 H2O (R03814, EC 1.14.19.3). Catalysed by acyl-CoA 6-desaturase (Delta-6 desaturase): 140653712.
* (9Z,12Z,15Z)-Octadecatrienoyl-CoA => (6Z,9Z,12Z,15Z)-Octadecatetraenoyl-CoA. (9Z,12Z,15Z)-Octadecatrienoyl-CoA + 2 Ferrocytochrome b5 + Oxygen + 2 H+ <=> (6Z,9Z,12Z,15Z)-Octadecatetraenoyl-CoA + 2 Ferricytochrome b5 + 2 H2O (R07933, EC 1.14.19.3). Catalysed by acyl-CoA 6-desaturase (Delta-6 desaturase): 140653712.
* Oleoyl-CoA => (6Z,9Z)-Octadecadienoyl-CoA. Oleoyl-CoA + 2 Ferrocytochrome b5 + Oxygen + 2 H+ <=> (6Z,9Z)-Octadecadienoyl-CoA + 2 Ferricytochrome b5 + 2 H2O (R12167, EC 1.14.19.3). Catalysed by acyl-CoA 6-desaturase (Delta-6 desaturase): 140653712.
* L-Palmitoylcarnitine => Palmitoyl-CoA. Palmitoyl-CoA + L-Carnitine <=> CoA + L-Palmitoylcarnitine (R01923, EC 2.3.1.21). Catalysed by carnitine O-palmitoyltransferase 1, liver isoform: 140652589; carnitine O-palmitoyltransferase 2: CPT2 (140654376); carnitine O-palmitoyltransferase 1, muscle isoform: CPT1B (140649243).
* (9Z,12Z,15Z,18Z,21Z)-Tetracosapentaenoyl-CoA => (6Z,9Z,12Z,15Z,18Z,21Z)-Tetracosahexaenoyl-CoA. (9Z,12Z,15Z,18Z,21Z)-Tetracosapentaenoyl-CoA + 2 Ferrocytochrome b5 + Oxygen + 2 H+ <=> (6Z,9Z,12Z,15Z,18Z,21Z)-Tetracosahexaenoyl-CoA + 2 Ferricytochrome b5 + 2 H2O (R11110, EC 1.14.19.3). Catalysed by acyl-CoA 6-desaturase (Delta-6 desaturase): 140653712.
* (9Z,12Z,15Z,18Z)-Tetracosatetraenoyl-CoA => (6Z,9Z,12Z,15Z,18Z)-Tetracosapentaenoyl-CoA. (9Z,12Z,15Z,18Z)-Tetracosatetraenoyl-CoA + 2 Ferrocytochrome b5 + Oxygen + 2 H+ <=> (6Z,9Z,12Z,15Z,18Z)-Tetracosapentaenoyl-CoA + 2 Ferricytochrome b5 + 2 H2O (R11111, EC 1.14.19.3). Catalysed by acyl-CoA 6-desaturase (Delta-6 desaturase): 140653712.
* Icosenoyl-CoA => (8Z,11Z)-Icosadienoyl-CoA. Icosenoyl-CoA + 2 Ferrocytochrome b5 + Oxygen + 2 H+ <=> (8Z,11Z)-Icosadienoyl-CoA + 2 Ferricytochrome b5 + 2 H2O (R12168, EC 1.14.19.3). Catalysed by acyl-CoA 6-desaturase (Delta-6 desaturase): 140653712.
* (11Z,14Z,17Z)-Icosatrienoyl-CoA => (8Z,11Z,14Z,17Z)-Icosatetraenoyl-CoA. (11Z,14Z,17Z)-Icosatrienoyl-CoA + 2 Ferrocytochrome b5 + Oxygen + 2 H+ <=> (8Z,11Z,14Z,17Z)-Icosatetraenoyl-CoA + 2 Ferricytochrome b5 + 2 H2O (R12170, EC 1.14.19.3). Catalysed by acyl-CoA 6-desaturase (Delta-6 desaturase): 140653712.
* (11Z,14Z)-Icosadienoyl-CoA => 8,11,14-Eicosatrienoyl-CoA. (11Z,14Z)-Icosadienoyl-CoA + 2 Ferrocytochrome b5 + Oxygen + 2 H+ <=> 8,11,14-Eicosatrienoyl-CoA + 2 Ferricytochrome b5 + 2 H2O (R12171, EC 1.14.19.3). Catalysed by acyl-CoA 6-desaturase (Delta-6 desaturase): 140653712.
* Malonate => Malonyl-CoA. ATP + Malonate + CoA <=> AMP + Diphosphate + Malonyl-CoA (R12300, EC 6.2.1.76, 6.2.1.-). Catalysed by malonyl-CoA/methylmalonyl-CoA synthetase: ACSF3 (140656797).

[Other genes on the map]
* ELOVL2 (140647018): elongation of very long chain fatty acids protein 2 [K10205; EC 2.3.1.199]
* ELOVL5 (140648830): elongation of very long chain fatty acids protein 5 [K10244; EC 2.3.1.199]
* ELOVL1 (140654173): elongation of very long chain fatty acids protein 1 [K10247; EC 2.3.1.199]
* ELOVL4 (140649975): elongation of very long chain fatty acids protein 4 [K10249; EC 2.3.1.199]
* 140658773: elongation of very long chain fatty acids protein 4 [K10249; EC 2.3.1.199]
* ELOVL7 (140650558): elongation of very long chain fatty acids protein 7 [K10250; EC 2.3.1.199]
* HSD17B8 (140644873): 17beta-estradiol 17-dehydrogenase / 3alpha(17beta)-hydroxysteroid dehydrogenase (NAD+) / 3-oxoacyl-[acyl-carrier protein] reductase alpha subunit [K13370; EC 1.1.1.62, 1.1.1.239]

[Modules complete in this genome]
* beta-Oxidation, acyl-CoA synthesis (M00086)
* Fatty acid elongation in endoplasmic reticulum (M00415)
* Fatty acid biosynthesis, initiation (M00082)
* Fatty acid biosynthesis, elongation (M00083)
* Fatty acid elongation in mitochondria (M00085)
* beta-Oxidation (M00087)
* beta-Oxidation, peroxisome, VLCFA (M00861)
* Fatty acid biosynthesis in mitochondria, animals (M00873)
